# Cardiolipin Biosynthesis CL(12:0/15:1(9Z)/16:1(9Z)/25:0) (SMP0006302, PW007100)

Organism: Saccharomyces cerevisiae
Category: Metabolite Pathway / Metabolic

## Reactions and transport
1. Hydrogen Ion + Glycerone phosphate + NADPH => NADP + Glycerol 3-phosphate
2. (2E)-Hexadecenoyl-CoA + Glycerol 3-phosphate => Coenzyme A + 1-palmitoylglycerol 3-phosphate; catalyst: Glycerol-3-phosphate O-acyltransferase (GPT2, SCT1)
3. Palmityl-CoA + 1-palmitoylglycerol 3-phosphate => Coenzyme A + PA(12:0/15:1(9Z)); catalyst: oleoyl-CoA: lysophosphatidate acyltransferase (LOA1, ALE1, TGL4, SLC1, TGL5)
4. Transport: PA(12:0/15:1(9Z)) [Mitochondrial Outer Membrane] => PA(12:0/15:1(9Z)) [Inner Membrane]; transporter: Ups1/Mdm35p heterodimer (UPS1, MDM35)
5. Transport: PA(12:0/15:1(9Z)) [Endoplasmic Reticulum] => PA(12:0/15:1(9Z)) [Mitochondrial Outer Membrane]; transporter: ERMES COMPLEX (MMM1, MDM12, MDM10, MDM34)
6. Cytidine triphosphate + Hydrogen Ion + PA(12:0/15:1(9Z)) => CDP-DG(12:0/15:1(9Z)) + Pyrophosphate; catalyst: Phosphatidate cytidylyltransferase (CDS1, TAM41); EC 2.7.7.41
7. CDP-DG(12:0/15:1(9Z)) + Glycerol 3-phosphate => Cytidine monophosphate + PGP(16:0/16:0) + Hydrogen Ion; catalyst: CDP-diacylglycerol--glycerol-3-phosphate 3-phosphatidyltransferase (PGS1); EC 2.7.8.5
8. Water + PGP(16:0/16:0) => PG(16:0/16:0) + Phosphate; catalyst: Phosphatidylglycerophosphatase GEP4, mitochondrial (GEP4); EC 3.1.3.27
9. CDP-DG(16:1(9Z)/25:0) + PG(16:0/16:0) => Cytidine monophosphate + Hydrogen Ion + CL(12:0/15:1(9Z)/16:1(9Z)/25:0); catalyst: Cardiolipin synthase (CMP-forming) (CRD1); EC 2.7.8.41
10. CL(12:0/15:1(9Z)/16:1(9Z)/25:0) => CL(12:0/15:1(9Z)/16:1(9Z)/25:0) (the change is not specified)
11. CL(12:0/15:1(9Z)/16:1(9Z)/25:0) => 1-MLCL(0:0/12:0/15:1(9Z)/16:1(9Z)); catalyst: lipase Cldp1 (CENPK1137D_3078)
12. 1-MLCL(0:0/12:0/15:1(9Z)/16:1(9Z)) => 2-MLCL(12:0/15:1(9Z)/16:1(9Z)/0:0)
13. 2-MLCL(12:0/15:1(9Z)/16:1(9Z)/0:0) => 2-MLCL(12:0/15:1(9Z)/16:1(9Z)/0:0) (the change is not specified)
14. 2-MLCL(12:0/15:1(9Z)/16:1(9Z)/0:0) => CL(12:0/15:1(9Z)/16:1(9Z)/25:0); catalyst: transacylase Taz1p (CENPK1137D_1833)

## Proteins
Glycerol-3-phosphate O-acyltransferase 2 (GPT2, P36148); Glycerol-3-phosphate O-acyltransferase 1 (SCT1, P32784); acyl-CoA:lyso-phospholipid acyltransferase (ALE1, Q08548); Probable 1-acyl-sn-glycerol-3-phosphate acyltransferase (SLC1, P33333); Lipase 4 (TGL4, P36165); Lysophosphatidic acid:oleoyl-CoA acyltransferase 1 (LOA1, Q06508); Lipase 5 (TGL5, Q12043); CDP-diacylglycerol--glycerol-3-phosphate 3-phosphatidyltransferase (PGS1, P25578); Phosphatidate cytidylyltransferase, mitochondrial (TAM41, P53230); Phosphatidylglycerophosphatase GEP4, mitochondrial (GEP4, P38812); Protein UPS1, mitochondrial (UPS1, Q05776); Mitochondrial distribution and morphology protein 34 (MDM34, P53083); Phosphatidate cytidylyltransferase (CDS1, P38221); Mitochondrial distribution and morphology protein 35 (MDM35, O60200); Maintenance of mitochondrial morphology protein 1 (MMM1, P41800); Mitochondrial distribution and morphology protein 10 (MDM10, P18409); Mitochondrial distribution and morphology protein 12 (MDM12, Q92328); Cardiolipin synthase (CMP-forming) (CRD1, Q07560); lipase Cldp1 (CENPK1137D_3078, N1P9W4); transacylase Taz1p (CENPK1137D_1833, N1NWI7)

## Metabolites
(2E)-Hexadecenoyl-CoA; 1-MLCL(0:0/12:0/15:1(9Z)/16:1(9Z)); 1-palmitoylglycerol 3-phosphate; 2-MLCL(12:0/15:1(9Z)/16:1(9Z)/0:0); CDP-DG(12:0/15:1(9Z)); CDP-DG(16:1(9Z)/25:0); CL(12:0/15:1(9Z)/16:1(9Z)/25:0); Coenzyme A; Cytidine monophosphate; Cytidine triphosphate; Glycerol 3-phosphate; Glycerone phosphate; Hydrogen Ion; NADP; NADPH; PA(12:0/15:1(9Z)); PG(16:0/16:0); PGP(16:0/16:0); Palmityl-CoA; Phosphate; Pyrophosphate; Water

## Description
The biosynthesis of cardiolipin (CL) begins in the endoplasmic reticulum. Glycerone phosphate interacts with an NADPH resulting in the release of NADP and glycerol 3-phosphate. Glycerol 3-phosphate reacts with glycerol-3-phosphate O-acyltransferase resulting in the release of 1-acyl-sn-glycerol 3-phosphate (lysophosphatidic acid or LysoPA). The resulting compound reacts with an acyl-CoA via lysophosphatidate acyltransferase, resulting in the release of a phosphatidic acid (PA or 1,2-diacyl-sn-glycerol 3-phosphate). Phosphatidic acid is transported to the mitochondrial outer membrane. Once in, it gets transported into the mitochondrial inner membrane. The phosphatidic acid reacts with cytidine triphosphate through a phosphatidate cytidyltransferase resulting in the release of a CDP-diacylglycerol (CDP-DG). The resulting compound reacts with a glycerol 3-phosphate through a CDP-diacylglycerol-glycerol-3-phosphate 3-phosphatidyltransferase resulting in the release of cytidine monophosphate and phosphatidylglycerophosphate (PGP). PGP reacts with phosphatidylglycerophosphatase GEP4 resulting in the release of phosphatidylglycerol (PG). PG reacts with a CDP-DG through a cardiolipin synthase resulting in the release of CL and cytidine monophosphate. Cardiolipin remodelling begins with the removal of an acyl chain to form 1-monolysocardiolipin (1-MLCL) via the lipase Cld1p. This is followed by the enzyme Taz1p transferring an acyl chain from a phospholipid (e.g. phosphatidylcholine) to reform cardiolipin.

## References
PMID 8196651, PMID 7961476, PMID 15210723, PMID 7476212, PMID 8789261, PMID 9169874, PMID 11544256, PMID 8196765, PMID 24374639, PMID 7608137, PMID 1332308, PMID 8972579, PMID 8203164